SRR9275106.asm1 (Gibbons-Lab/2021_microbiome_course_data): Arginine and proline metabolism
Organism: an organism or community that the file does not name
30 reactions and 19 genes.
The model file names no subsystems; reactions are grouped by the subsystem or pathway that their identifiers have in BiGG, VMH, KEGG or MetaCyc, so a group may be only a fragment of its pathway.

1. 4-aminobutyrate transaminase, EC 2.6.1.19
   4-Aminobutanoate + 2-Oxoglutarate => L-Glutamate + Succinic semialdehyde  (cytosol)
   Genes: k141_59_200

2. N-acetylglutamate synthase, EC 2.3.1.1
   Acetyl-CoA + L-Glutamate => N-Acetyl-L-glutamate + CoA + H+  (cytosol)
   Genes: k141_59_201 or k141_59_202

3. Acetylglutamate kinase, EC 2.7.2.8
   N-Acetyl-L-glutamate + ATP => N-Acetyl-L-glutamyl 5-phosphate + ADP  (cytosol)
   Genes: k141_59_201

4. N-acetyl-g-glutamyl-phosphate reductase, EC 1.2.1.38
   N-Acetyl-L-glutamate 5-semialdehyde + NADP+ + Phosphate <=> N-Acetyl-L-glutamyl 5-phosphate + H+ + NADPH  (cytosol)
   Genes: k141_59_203

5. Acetylornithine transaminase, EC 2.6.1.11
   N2-Acetyl-L-ornithine + 2-Oxoglutarate <=> N-Acetyl-L-glutamate 5-semialdehyde + L-Glutamate  (cytosol)
   Genes: k141_59_200

6. Glutamate 5-kinase, EC 2.7.2.11
   ATP + L-Glutamate => ADP + L-Glutamate 5-phosphate  (cytosol)
   Genes: k141_59_167 or k141_65_73

7. Glutamate-5-semialdehyde dehydrogenase, EC 1.2.1.41
   L-Glutamate 5-phosphate + H+ + NADPH => L-Glutamate 5-semialdehyde + NADP+ + Phosphate  (cytosol)
   Genes: k141_59_167

8. L-glutamate 5-semialdehyde dehydratase (spontaneous)
   L-Glutamate 5-semialdehyde => 1-Pyrroline-5-carboxylate + H2O + H+  (cytosol)
   Genes: none (spontaneous)

9. Pyrroline-5-carboxylate reductase, EC 1.5.1.2
   1-Pyrroline-5-carboxylate + 2 H+ + NADPH => NADP+ + L-Proline  (cytosol)
   Genes: k141_71_54

10. Pyrroline-5-carboxylate reductase(nadh), EC 1.5.1.2, 1.5.99.8
   1-Pyrroline-5-carboxylate + 2 H+ + NADH => NAD+ + L-Proline  (cytosol)
   Genes: k141_71_54

11. Ornithine transaminase, EC 2.6.1.13
   2-Oxoglutarate + Ornithine <=> L-Glutamate 5-semialdehyde + L-Glutamate  (cytosol)
   Genes: k141_59_200

12. Glutamate 5 semialdehyde dehydrogenase, EC 1.2.1.41
   L-Glutamate 5-phosphate + H+ + NADH => L-Glutamate 5-semialdehyde + NAD+ + Phosphate  (cytosol)
   Genes: k141_59_167

13. Succinate-semialdehyde dehydrogenase (NAD), EC 1.2.1.16, 1.2.1.24
   H2O + NAD+ + Succinic semialdehyde => 2 H+ + NADH + Succinate  (cytosol)
   Genes: k141_65_147

14. Succinate-semialdehyde dehydrogenase (NADP), EC 1.2.1.16, 1.2.1.79
   H2O + NADP+ + Succinic semialdehyde => 2 H+ + NADPH + Succinate  (cytosol)
   Genes: k141_65_147

15. Acetylornithine deacetylase, EC 3.5.1.14, 3.5.1.16
   N2-Acetyl-L-ornithine + H2O => Acetate + Ornithine  (cytosol)
   Genes: k141_59_202 or k141_63_222

16. Ornithine carbamoyltransferase, EC 2.1.3.3
   Carbamoyl phosphate + Ornithine <=> L-Citrulline + H+ + Phosphate  (cytosol)
   Genes: k141_59_199

17. Argininosuccinate synthase, EC 6.3.4.5
   L-Aspartate + ATP + L-Citrulline => AMP + N(omega)-(L-Arginino)succinate + H+ + Diphosphate  (cytosol)
   Genes: k141_59_196 or k141_59_197

18. Argininosuccinate lyase, EC 4.3.2.1
   N(omega)-(L-Arginino)succinate <=> L-Arginine + Fumarate  (cytosol)
   Genes: k141_59_196 or k141_71_1

19. L Arginine pyruvate transaminase, EC 2.6.1.84
   L-Arginine + Pyruvate <=> 2-Oxoarginine + L-Alanine  (cytosol)
   Genes: k141_65_74

20. Adenosylmethionine decarboxylase, EC 4.1.1.50
   S-Adenosyl-L-methionine + H+ => S-Adenosylmethioninamine + CO2  (cytosol)

21. Spermidine synthase, EC 2.5.1.16
   S-Adenosylmethioninamine + Putrescine => 5-Methylthioadenosine + H+ + Spermidine  (cytosol)

22. Methylthioadenosine nucleosidase, EC 3.2.2.16, 3.2.2.9
   5-Methylthioadenosine + H2O => 5-Methylthio-D-ribose + Adenine  (cytosol)
   Genes: k141_65_104

23. 5-methylthioribose kinase, EC 2.7.1.100
   5-Methylthio-D-ribose + ATP => 5-Methylthio-5-deoxy-D-ribose 1-phosphate + ADP + H+  (cytosol)

24. 5-methylthioribose-1-phosphate isomerase, EC 5.3.1.23
   5-Methylthio-5-deoxy-D-ribose 1-phosphate <=> 5-Methylthio-5-deoxy-D-ribulose 1-phosphate  (cytosol)

25. 5-Methylthio-5-deoxy-D-ribulose 1-phosphate dehydratase, EC 4.2.1.109
   5-Methylthio-5-deoxy-D-ribulose 1-phosphate => 2,3-diketo-5-methylthio-1-phosphopentane + H2O  (cytosol)

26. Carbamoyl-phosphate synthase (glutamine-hydrolysing), EC 6.3.5.5
   2 ATP + L-Glutamine + H2O + Bicarbonate => 2 ADP + Carbamoyl phosphate + L-Glutamate + 2 H+ + Phosphate  (cytosol)
   Genes: k141_51_69 or k141_69_19 or k141_69_20 or (k141_65_42 and k141_69_19) or (k141_69_19 and k141_69_20)

27. L erythro 4 Hydroxyglutamate2 oxoglutarate aminotransferase, EC 2.6.1.23
   2-Oxoglutarate + L erythro 4 Hydroxyglutamate => 4 Hydroxy 2 oxoglutarate + L-Glutamate  (cytosol)
   Genes: k141_65_74

28. L hydroxyproline reductase  NADP, EC 1.5.1.12, 1.5.1.2
   L 1 Pyrroline 3 hydroxy 5 carboxylate + 2 H+ + NADPH <=> Trans 4 Hydroxy L proline + NADP+  (cytosol)
   Genes: k141_71_54

29. Trans-4-Hydroxy-L-proline:NAD+ 5-oxidoreductase Arginine and proline metabolism EC:1.5.1.2, EC 1.5.1.12
   Trans 4 Hydroxy L proline + NAD+ <=> L 1 Pyrroline 3 hydroxy 5 carboxylate + 2 H+ + NADH  (cytosol)
   Genes: k141_71_54

30. L-1-pyrroline-3-hydroxy-5-carboxylate dehydrogenase, EC 1.2.1.88, 1.5.1.12
   L 1 Pyrroline 3 hydroxy 5 carboxylate + 2 H2O + NAD+ => L erythro 4 Hydroxyglutamate + H+ + NADH  (cytosol)

Genes: k141_59_200, k141_59_201, k141_59_202, k141_63_222, k141_59_203, k141_59_196, k141_71_1, k141_59_197, k141_65_74, k141_51_69, k141_69_19, k141_69_20, k141_65_42, k141_59_167, k141_65_73, k141_71_54, k141_65_104, k141_59_199, k141_65_147